One subsystem of Path2Models BMID000000141469, a genome-scale metabolic model of Streptococcus mutans serotype c (strain ATCC 700610 / UA159): 3 reactions and 5 genes.
The model assigns no subsystems; reactions are grouped by the KEGG pathway of their KEGG reaction, so a group may be only a fragment of its pathway. Arrows are two-way because the pipeline did not curate directions.

1. 5,10-Methylenetetrahydrofolate:glycine hydroxymethyltransferase, EC 2.1.2.1
   (6R)-5,10-methylenetetrahydrofolate + H2O + glycine <=> L-serine + (6S)-5,6,7,8-tetrahydrofolate  (intracellular)
   Genes: SMU_1082 or MetaCyc_GC7Z_1030_MONOMER

2. L-Asparagine amidohydrolase, EC 3.5.1.1, 3.5.1.38, 3.5.5.4
   NH4(+) + L-aspartate(1-) <=> L-asparagine zwitterion + H2O  (intracellular)
   Genes: SMU_1831 or MetaCyc_GC7Z_1733_MONOMER

3. L-aspartate:ammonia ligase (AMP-forming), EC 6.3.1.1, 6.3.5.4
   H(+) + diphosphate(3-) + AMP + L-asparagine zwitterion <=> NH4(+) + ATP + L-aspartate(1-)  (intracellular)
   Genes: SMU_1831 or MetaCyc_GC7Z_1002_MONOMER

Subsystem: Cyanoamino acid metabolism